Cardiolipin Biosynthesis CL(18:2(9Z,11Z)/16:1(9Z)/16:0/18:2(9Z,11Z)) (SMP0656233)

Organism: Rattus norvegicus
Category: Metabolite Pathway / Metabolic
Propagated by homology from SMP0216449

Description
Cardiolipin (CL) is an important component of the inner mitochondrial membrane where it constitutes about 20% of the total lipid composition. It is essential for the optimal function of numerous enzymes that are involved in mitochondrial energy metabolism (Wikipedia). Cardiolipin biosynthesis occurs mainly in the mitochondria, but there also exists an alternative synthesis route for CDP-diacylglycerol that takes place in the endoplasmic reticulum. This second route may supplement this pathway. All membrane-localized enzymes are coloured dark green in the image. First, dihydroxyacetone phosphate (or glycerone phosphate) from glycolysis is used by the cytosolic enzyme glycerol-3-phosphate dehydrogenase [NAD(+)] to synthesize sn-glycerol 3-phosphate. Second, the mitochondrial outer membrane enzyme glycerol-3-phosphate acyltransferase esterifies an acyl-group to the sn-1 position of sn-glycerol 3-phosphate to form 1-acyl-sn-glycerol 3-phosphate (lysophosphatidic acid or LPA). Third, the enzyme 1-acyl-sn-glycerol-3-phosphate acyltransferase converts LPA into phosphatidic acid (PA or 1,2-diacyl-sn-glycerol 3-phosphate) by esterifying an acyl-group to the sn-2 position of the glycerol backbone. PA is then transferred to the inner mitochondrial membrane to continue cardiolipin synthesis. Fourth, magnesium-dependent phosphatidate cytidylyltransferase catalyzes the conversion of PA into CDP-diacylglycerol. Fifth, CDP-diacylglycerol--glycerol-3-phosphate 3-phosphatidyltransferase synthesizes phosphatidylglycerophosphate (PGP). Sixth, phosphatidylglycerophosphatase and protein-tyrosine phosphatase dephosphorylates PGP to form phosphatidylglycerol (PG). Last, cardiolipin synthase catalyzes the synthesis of cardiolipin by transferring a phosphatidyl group from a second CDP-diacylglycerol to PG. It requires a divalent metal cation cofactor.

References
PMID 15057822, PMID 22673903, PMID 15489334, PMID 15632090